One subsystem of EMBL GEMs Clostridium lentocellum DSM 5427, a genome-scale metabolic model of Clostridium lentocellum DSM 5427: 24 reactions and 15 genes.
The model file names no subsystems; reactions are grouped by the subsystem or pathway that their identifiers have in BiGG, VMH, KEGG or MetaCyc, so a group may be only a fragment of its pathway.

1. Homoserine O trans acetylase, EC 2.3.1.31
   Acetyl-CoA + L-Homoserine <-> CoA + O Acetyl L homoserine  (cytosol)
   Genes: WP_013659094.1

2. O acetylhomoserine  thiol  lyase, EC 2.5.1.49
   Hydrogen sulfide + O Acetyl L homoserine -> Acetate + H+ + L-Homocysteine  (cytosol)
   Genes: WP_013655216.1 or WP_013659094.1 or WP_013659113.1

3. Adenosylhomocysteinase, EC 3.3.1.1
   S-Adenosyl-L-homocysteine + H2O <-> Adenosine + L-Homocysteine  (cytosol)

4. Cystathionine beta synthase, EC 4.2.1.22
   L-Homocysteine + L-Serine -> L-Cystathionine + H2O  (cytosol)
   Genes: WP_013659114.1

5. Cystathionine g lyase, EC 4.4.1.1
   L-Cystathionine + H2O -> 2-Oxobutanoate + L-Cysteine + Ammonium  (cytosol)
   Genes: WP_013659113.1

6. Metb1, EC 2.5.1.48
   L-Cysteine + O Acetyl L homoserine -> Acetate + L-Cystathionine + H+  (cytosol)
   Genes: WP_013659113.1

7. Cystathionine b-lyase, EC 4.4.1.8
   L-Cystathionine + H2O -> L-Homocysteine + Ammonium + Pyruvate  (cytosol)
   Genes: WP_013655512.1

8. Methionine synthase, EC 2.1.1.13
   5-Methyltetrahydrofolate + L-Homocysteine -> H+ + L-Methionine + 5,6,7,8-Tetrahydrofolate  (cytosol)
   Genes: WP_013657693.1 or WP_013658592.1 or WP_050794736.1

9. Methionine adenosyltransferase, EC 2.5.1.6
   ATP + H2O + L-Methionine -> S-Adenosyl-L-methionine + Phosphate + Diphosphate  (cytosol)
   Genes: WP_013658562.1

10. Cytosine 5 methyltransferase, EC 2.1.1.37
   S-Adenosyl-L-methionine + Cytosine <-> S-Adenosyl-L-homocysteine + H+ + 5-Methylcytosine  (cytosol)
   Genes: WP_013655286.1

11. S-adenosylhomocysteine nucleosidase, EC 3.2.2.9
   S-Adenosyl-L-homocysteine + H2O -> Adenine + S-Ribosyl-L-homocysteine  (cytosol)
   Genes: WP_041712920.1

12. S-ribosylhomocysteine cleavage enzyme, EC 4.4.1.21
   S-Ribosyl-L-homocysteine -> 4,5-dihydroxy-2,3-pentanedione + L-Homocysteine  (cytosol)
   Genes: WP_013657969.1

13. 4,5-dihydroxy-2,3-pentanedione cyclization (spontaneous)
   4,5-dihydroxy-2,3-pentanedione -> (2R,4S)-2-methyl-2,4-dihydroxydihydrofuran-3-one  (cytosol)
   Genes: none (spontaneous)

14. (2R,4S)-2-methyl-2,3,3,4-tetrahydroxytetrahydrofuran synthesis (spontaneous)
   H2O + (2R,4S)-2-methyl-2,4-dihydroxydihydrofuran-3-one -> (2R,4S)-2-methyl-2,3,3,4-tetrahydroxytetrahydrofuran  (cytosol)
   Genes: none (spontaneous)

15. METS, EC 2.1.1.13
   5-Methyltetrahydrofolate + L-Homocysteine -> L-Methionine + 5,6,7,8-Tetrahydrofolate  (cytosol)
   Genes: WP_013657693.1

16. Methionine g lyase, EC 4.4.1.11
   H2O + L-Methionine -> 2-Oxobutanoate + Ammonium + Methanethiol  (cytosol)
   Genes: WP_013659107.1

17. Methionine oxidation (spontaneous)
   Hydrogen peroxide + L-Methionine -> H2O + L-Methionine Sulfoxide  (cytosol)
   Genes: none (spontaneous)

18. L-methionine-S-oxide reductase, EC 1.8.4.14
   L-Methionine Sulfoxide + Reduced thioredoxin -> H2O + L-Methionine + Oxidized thioredoxin  (cytosol)
   Genes: WP_013657495.1

19. Methionine oxidation 2 (spontaneous)
   Hydrogen peroxide + L-Methionine -> H2O + L-methionine-R-sulfoxide  (cytosol)
   Genes: none (spontaneous)

20. L-methionine-R-sulfoxide reductase, EC 1.8.4.14
   L-methionine-R-sulfoxide + Reduced thioredoxin -> H2O + L-Methionine + Oxidized thioredoxin  (cytosol)
   Genes: WP_013657495.1

21. O-succinylhomoserine lyase (L-cysteine), EC 2.5.1.48
   L-Cysteine + O-Succinyl-L-homoserine -> L-Cystathionine + H+ + Succinate  (cytosol)
   Genes: WP_013659113.1

22. Homoserine O-succinyltransferase, EC 2.3.1.46
   L-Homoserine + Succinyl-CoA -> CoA + O-Succinyl-L-homoserine  (cytosol)
   Genes: WP_013657859.1

23. O-succinylhomoserine lyase (H2S), EC 2.5.1.48
   Hydrogen sulfide + O-Succinyl-L-homoserine -> H+ + L-Homocysteine + Succinate  (cytosol)
   Genes: WP_013659094.1 or WP_013659113.1

24. O succinylhomoserine lyase  elimination   reversible, EC 4.2.99.9
   H2O + O-Succinyl-L-homoserine -> 2-Oxobutanoate + H+ + Ammonium + Succinate  (cytosol)
   Genes: WP_013659113.1

Genes: WP_041712920.1, WP_013655216.1, WP_013659094.1, WP_013659113.1, WP_013655512.1, WP_013659114.1, WP_013655286.1, WP_013657859.1, WP_013658562.1, WP_013659107.1, WP_013657693.1, WP_013658592.1, WP_050794736.1, WP_013657495.1, WP_013657969.1

Subsystem: Methionine Metabolism